One subsystem of C_symbiosum (DriesClose/Validation-PaRMMoSaHN), a genome-scale metabolic model of an organism or community that the file does not name: 60 reactions and 7 genes.

1. 2,5-dioxopentanoate:NADP+ 5-oxidoreductase, EC 1.2.1.3, 1.1.1.70
   H2O + NADP + 2,5-Dioxopentanoate <-> 2 H+ + 2-Oxoglutarate + NADPH  (cytosol)
   Genes: NOEMGP_11310

2. Ethanol:NAD+ oxidoreductase, EC 1.1.1.1
   NAD + Ethanol <-> H+ + NADH + Acetaldehyde  (cytosol)
   Genes: NOEMGP_11310 or NOEMGP_12930

3. Acetaldehyde:NAD+ oxidoreductase, EC 1.2.1.3, 1.1.1.70
   H2O + NAD + Acetaldehyde -> 2 H+ + NADH + Acetate  (cytosol)
   Genes: NOEMGP_11310

4. aldehyde dehydrogenase, putative / antiquitin, putative, EC 1.2.1.3, 1.1.1.70
   H2O + NADP + Acetaldehyde -> 2 H+ + NADPH + Acetate  (cytosol)
   Genes: NOEMGP_11310

5. 3-aminopropanal:NAD+ oxidoreductase, EC 1.2.1.3, 1.1.1.70
   2 H+ + NADH + beta-Alanine <-> H2O + NAD + 3-Aminopropanal  (cytosol)
   Genes: NOEMGP_11310

6. Glycerol:NAD+ oxidoreductase, EC 1.1.1.1
   NAD + Glycerol <-> H+ + NADH + D-Glyceraldehyde  (cytosol)
   Genes: NOEMGP_00940 or NOEMGP_11310 or NOEMGP_12930

7. D-Glyceraldehyde:NAD+ oxidoreductase, EC 1.2.1.3, 1.1.1.70
   H2O + NAD + D-Glyceraldehyde -> 2 H+ + NADH + Glycerate  (cytosol)
   Genes: NOEMGP_11310

8. 4-Aminobutyraldehyde:NAD+ oxidoreductase, EC 1.2.1.3, 1.1.1.70
   H2O + NADP + 4-Aminobutanal -> 2 H+ + NADPH + GABA  (cytosol)
   Genes: NOEMGP_11310

9. Retinol:NAD+ oxidoreductase, EC 1.1.1.1
   NAD + Retinol <-> H+ + NADH + Retinal  (cytosol)
   Genes: NOEMGP_11310 or NOEMGP_12930

10. Tryptamine:oxygen oxidoreductase(deaminating)(flavin-containing), EC 1.4.3.4, 1.4.3.9
   H2O + O2 + Tryptamine -> H2O2 + NH3 + Indoleacetaldehyde  (cytosol)
   Genes: NOEMGP_16525

11. Indole-3-acetaldehyde:NAD+ oxidoreductase, EC 1.2.1.3, 1.1.1.70
   H2O + NAD + Indoleacetaldehyde <-> 2 H+ + NADH + Indoleacetate  (cytosol)
   Genes: NOEMGP_11310

12. Propane-1,3-diol:NAD+ 1-oxidoreductase, EC 1.1.1.1
   H+ + NADH + Propanal <-> NAD + Optal  (cytosol)
   Genes: NOEMGP_07960 or NOEMGP_11310 or NOEMGP_12930 or NOEMGP_14250 or NOEMGP_14885

13. Tyramine:oxygen oxidoreductase(deaminating)(flavin-containing), EC 1.4.3.4, 1.4.3.9
   H2O + O2 + Tyramine -> H2O2 + NH3 + 4-Hydroxyphenylacetaldehyde  (cytosol)
   Genes: NOEMGP_16525

14. 4-Hydroxyphenylethanol:NAD+ oxidoreductase, EC 1.1.1.1
   NAD + Tyrosol <-> H+ + NADH + 4-Hydroxyphenylacetaldehyde  (cytosol)
   Genes: NOEMGP_11310 or NOEMGP_12930

15. Aminoacetone:oxygen oxidoreductase(deaminating)(flavin-containing), EC 1.4.3.4, 1.4.3.9
   H2O + O2 + Aminoacetone -> H2O2 + NH3 + 2-Oxopropanal  (cytosol)
   Genes: NOEMGP_16525

16. ALDEHYDE DEHYDROGENASE, EC 1.2.1.3, 1.1.1.70
   H2O + NAD + 2-Oxopropanal -> 2 H+ + Pyruvate + NADH  (cytosol)
   Genes: NOEMGP_11310

17. 4-[(1R)-2-Amino-1-hydroxyethyl]-1,2-benzenediol:oxygen oxidoreductase(deaminating)(flavin-containing), EC 1.4.3.4, 1.4.3.9
   H2O + O2 + Arterenol -> H2O2 + NH3 + 3,4-Dihydroxymandelaldehyde  (cytosol)
   Genes: NOEMGP_16525

18. 3,4-Dihydroxyphenylethyleneglycol:NAD+ oxidoreductase, EC 1.1.1.1
   NAD + 3,4-Dihydroxyphenylethyleneglycol <-> H+ + NADH + 3,4-Dihydroxymandelaldehyde  (cytosol)
   Genes: NOEMGP_11310 or NOEMGP_12930

19. 3,4-Dihydroxymandelaldehyde:NAD+ oxidoreductase, EC 1.2.1.3, 1.1.1.70
   H2O + NAD + 3,4-Dihydroxymandelaldehyde <-> 2 H+ + NADH + Dihydroxymandelic acid  (cytosol)
   Genes: NOEMGP_11310

20. 4-aminobutanal:NAD+ 1-oxidoreductase, EC 1.2.1.3, 1.1.1.70
   H2O + NAD + 4-Aminobutanal -> 2 H+ + NADH + GABA  (cytosol)
   Genes: NOEMGP_11310

21. Phenylethylalcohol:NAD+ oxidoreductase, EC 1.1.1.1
   NAD + 2-phenylethanol <-> H+ + NADH + alpha-Tolualdehyde  (cytosol)
   Genes: NOEMGP_11310 or NOEMGP_12930

22. Phenethylamine:oxygen oxidoreductase (deaminating), EC 1.4.3.4, 1.4.3.9
   H2O + O2 + Phenethylamine -> H2O2 + NH3 + alpha-Tolualdehyde  (cytosol)
   Genes: NOEMGP_16525

23. 5-Hydroxytryptamine:oxygen oxidoreductase(deaminating)(flavin-containing), EC 1.4.3.4, 1.4.3.9
   H2O + O2 + Serotonin -> H2O2 + NH3 + 5-Hydroxyindoleacetaldehyde  (cytosol)
   Genes: NOEMGP_16525

24. 5-Hydroxyindoleacetaldehyde:NAD+ oxidoreductase, EC 1.2.1.3, 1.1.1.70
   H2O + NAD + 5-Hydroxyindoleacetaldehyde <-> 2 H+ + NADH + 5-Hydroxyindoleacetate  (cytosol)
   Genes: NOEMGP_11310

25. 4-[(1R)-1-Hydroxy-2-(methylamino)ethyl]-1,2-benzenediol:oxygen oxidoreductase(deaminating)(flavin-containing), EC 1.4.3.4, 1.4.3.9
   H2O + O2 + L-Adrenaline -> H2O2 + Methanamine + 3,4-Dihydroxymandelaldehyde  (cytosol)
   Genes: NOEMGP_16525

26. 2-Propyn-1-al:NAD+ oxidoreductase, EC 1.2.1.3, 1.1.1.70
   H2O + NAD + 2-Propyn-1-al <-> 2 H+ + NADH + Propynoate  (cytosol)
   Genes: NOEMGP_11310

27. D-Glucuronolactone:NAD+ oxidoreductase, EC 1.2.1.3, 1.1.1.70
   2 H2O + NAD + Glucurone -> 3 H+ + NADH + D-Glucarate  (cytosol)
   Genes: NOEMGP_11310

28. 4-Trimethylammoniobutanal:NAD+ 1-oxidoreductase, EC 1.2.1.3, 1.1.1.70
   H2O + NAD + 4-Trimethylammoniobutanal <-> 2 H+ + NADH + gamma-butyrobetaine  (cytosol)
   Genes: NOEMGP_11310

29. (S)-Methylmalonate semialdehyde:NAD+ oxidoreductase, EC 1.2.1.3, 1.1.1.70
   H2O + NAD + 3-Oxo-2-methylpropanoate <-> 2 H+ + NADH + Methylmalonate  (cytosol)
   Genes: NOEMGP_11310

30. N-Acetylputrescine:oxygen oxidoreductase(deaminating)(flavin-containing), EC 1.4.3.4, 1.4.3.9
   H2O + O2 + N-Acetylputrescine -> H2O2 + NH3 + N4-Acetylaminobutanal  (cytosol)
   Genes: NOEMGP_16525

31. N4-Acetylaminobutanal:NAD+ oxidoreductase, EC 1.2.1.3, 1.1.1.70
   H2O + NAD + N4-Acetylaminobutanal <-> 2 H+ + NADH + 4-Acetamidobutanoate  (cytosol)
   Genes: NOEMGP_11310

32. Imidazole acetaldehyde:NAD+ oxidoreductase, EC 1.2.1.3, 1.1.1.70
   H2O + NAD + Imidazole acetaldehyde <-> 2 H+ + NADH + 4-Imidazoleacetate  (cytosol)
   Genes: NOEMGP_11310

33. 4-(2-Aminoethyl)-1,2-benzenediol:oxygen oxidoreductase(deaminating)(flavin-containing), EC 1.4.3.4, 1.4.3.9
   H2O + O2 + Dopamine -> H2O2 + NH3 + Protocatechuatealdehyde  (cytosol)
   Genes: NOEMGP_16525

34. 3,4-Dihydroxyphenylacetaldehyde:NAD+ oxidoreductase, EC 1.2.1.3, 1.1.1.70
   H2O + NAD + Protocatechuatealdehyde <-> 2 H+ + NADH + Homoprotocatechuate  (cytosol)
   Genes: NOEMGP_11310

35. N-Methylhistamine:oxygen oxidoreductase (deaminating) (copper-containing), EC 1.4.3.4, 1.4.3.9
   H2O + O2 + 3-Methylhistamine -> H2O2 + NH3 + Methylimidazoleacetaldehyde  (cytosol)
   Genes: NOEMGP_16525

36. rxn03282, EC 1.1.1.1
   NAD + 5beta-Cholestane-3alpha,7alpha,26-triol <-> H+ + NADH + 3alpha,7alpha-Dihydroxy-5beta-cholestan-26-al  (cytosol)
   Genes: NOEMGP_11310 or NOEMGP_12930

37. 3alpha,7alpha-Dihydroxy-5beta-cholestan-26-al:NAD+ oxidoreductase, EC 1.2.1.3, 1.1.1.70
   H2O + NAD + 3alpha,7alpha-Dihydroxy-5beta-cholestan-26-al <-> 2 H+ + NADH + 3alpha,7alpha-Dihydroxy-5beta-cholestanate  (cytosol)
   Genes: NOEMGP_11310

38. 3-Methoxytyramine:oxygen oxidoreductase (deaminating) (copper-containing), EC 1.4.3.4, 1.4.3.9
   H2O + O2 + 3-Methoxytyramine -> H2O2 + NH3 + 3-Methoxy-4-hydroxyphenylacetaldehyde  (cytosol)
   Genes: NOEMGP_16525

39. L-Normetanephrine:oxygen oxidoreductase (deaminating) (copper-containing), EC 1.4.3.4, 1.4.3.9
   H2O + O2 + L-Normetanephrine -> H2O2 + NH3 + 3-Methoxy-4-hydroxyphenylglycolaldehyde  (cytosol)
   Genes: NOEMGP_16525

40. 3-Methoxy-4-hydroxyphenylglycolaldehyde:NAD+ oxidoreductase, EC 1.2.1.3, 1.1.1.70
   H2O + NAD + 3-Methoxy-4-hydroxyphenylglycolaldehyde <-> 2 H+ + NADH + Vanillylmandelic acid  (cytosol)
   Genes: NOEMGP_11310

41. L-Metanephrine:oxygen oxidoreductase (deaminating) (flavin-containing), EC 1.4.3.4, 1.4.3.9
   H2O + O2 + L-Metanephrine -> H2O2 + Methanamine + 3-Methoxy-4-hydroxyphenylglycolaldehyde  (cytosol)
   Genes: NOEMGP_16525

42. 3-Hydroxykynurenamine:oxygen oxidoreductase(deaminating)(flavin-containing), EC 1.4.3.4, 1.4.3.9
   O2 + 3-Hydroxykynurenamine -> H2O2 + NH3 + Quinoline-4,8-diol  (cytosol)
   Genes: NOEMGP_16525

43. 5-Hydroxykynurenamine:oxygen oxidoreductase(deaminating)(flavin-containing), EC 1.4.3.4, 1.4.3.9
   O2 + 5-Hydroxykynurenamine -> H2O2 + NH3 + Quinoline-4,6-diol  (cytosol)
   Genes: NOEMGP_16525

44. Chloroacetaldehyde:NAD+ oxidoreductase, EC 1.2.1.3, 1.1.1.70
   H2O + NAD + 2-Chloroethanal <-> 2 H+ + NADH + Chloroacetic acid  (cytosol)
   Genes: NOEMGP_11310

45. 3-Methylbutanol:NAD(P) oxidoreductase, EC 1.1.1.1
   NAD + Isoamyl alcohol <-> H+ + NADH + 3-Methylbutanal  (cytosol)
   Genes: NOEMGP_11310 or NOEMGP_12930

46. Aldehyde:NAD+ oxidoreductase, EC 1.2.1.3, 1.1.1.70
   H2O + NAD + Perillaldehyde <-> 2 H+ + NADH + Perillic acid  (cytosol)
   Genes: NOEMGP_11310

47. 1-hydroxymethylnaphthalene:NAD+ oxidoreductase, EC 1.1.1.1
   NAD + 1-Naphthalenemethanol <-> H+ + NADH + 1-Naphthaldehyde  (cytosol)
   Genes: NOEMGP_11310 or NOEMGP_12930

48. (2-naphthyl)methanol:NAD+ oxidoreductase, EC 1.1.1.1
   NAD + (2-Naphthyl)methanol <-> H+ + NADH + 2-Naphthaldehyde  (cytosol)
   Genes: NOEMGP_11310 or NOEMGP_12930

49. Trichloroethanol:NAD+ oxidoreductase, EC 1.1.1.1
   H+ + NADH + Chloral hydrate -> H2O + NAD + Trichloroethanol  (cytosol)
   Genes: NOEMGP_11310 or NOEMGP_12930

50. 1-octanal dehydrogenase (NAD+), EC 1.2.1.3, 1.1.1.70
   H2O + NAD + octanal <-> 2 H+ + NADH + octanoate  (cytosol)
   Genes: NOEMGP_11310

51. fatty aldehyde dehydrogenase, EC 1.2.1.3, 1.1.1.70
   H2O + NAD + 1-Octanal <-> 2 H+ + NADH + octanoate  (cytosol)
   Genes: NOEMGP_11310

52. alcophosphamide:NAD+ oxidoreductase, EC 1.1.1.1
   H+ + NADH + Aldophosphamide <-> NAD + Alcophosphamide  (cytosol)
   Genes: NOEMGP_11310 or NOEMGP_12930

53. 2-phenyl-1,3-propanediol monocarbamate:NAD+ oxidoreductase, EC 1.1.1.1
   NAD + 2-Phenyl-1,3-propanediol monocarbamate <-> H+ + NADH + 3-Carbamoyl-2-phenylpropionaldehyde  (cytosol)
   Genes: NOEMGP_11310 or NOEMGP_12930

54. 4-hydroxy-5-phenyltetrahydro-1,3-oxazin-2-one:NAD+ oxidoreductase, EC 1.1.1.1
   NAD + 4-Hydroxy-5-phenyltetrahydro-1,3-oxazin-2-one <-> H+ + NADH + 5-Phenyl-1,3-oxazinane-2,4-dione  (cytosol)
   Genes: NOEMGP_11310 or NOEMGP_12930

55. didemethylcitalopram:oxygen oxidoreductase(deaminating)(flavin-containing), EC 1.4.3.4, 1.4.3.9
   H2O + O2 + Didemethylcitalopram -> H2O2 + NH3 + Citalopram aldehyde  (cytosol)
   Genes: NOEMGP_16525

56. Citalopram:oxygen oxidoreductase(deaminating)(flavin-containing), EC 1.4.3.4, 1.4.3.9
   H2O + O2 + Citalopram -> H2O2 + Citalopram aldehyde + (CH3)2NH  (cytosol)
   Genes: NOEMGP_16525

57. Demethylcitalopram:oxygen oxidoreductase(deaminating)(flavin-containing), EC 1.4.3.4, 1.4.3.9
   H2O + O2 + Demethylcitalopram -> H2O2 + Methanamine + Citalopram aldehyde  (cytosol)
   Genes: NOEMGP_16525

58. trans-3-Chloro-2-propene-1-ol:NAD+ oxidoreductase, EC 1.1.1.1
   NAD + trans-3-Chloro-2-propene-1-ol <-> H+ + NADH + 3-Chloroallyl aldehyde  (cytosol)
   Genes: NOEMGP_11310 or NOEMGP_12930

59. cis-3-Chloro-2-propene-1-ol:NAD+ oxidoreductase, EC 1.1.1.1
   NAD + cis-3-Chloro-2-propene-1-ol <-> H+ + NADH + cis-3-Chloroallyl aldehyde  (cytosol)
   Genes: NOEMGP_11310 or NOEMGP_12930

60. 3-Butyn-1-al:NAD+ oxidoreductase, EC 1.2.1.3, 1.1.1.70
   H2O + NAD + 3-Butyn-1-al <-> 2 H+ + NADH + 3-Butynoate  (cytosol)
   Genes: NOEMGP_11310

Subsystem: serotonin degradation